Photorhabdus luminescens subsp. laumondii TTO1 (ModelSEED/ProjectNotebooks): Valine, leucine and isoleucine degradation
Organism: Photorhabdus laumondii subsp. laumondii TTO1
17 reactions and 11 genes.
The model file names no subsystems; reactions are grouped by the subsystem or pathway that their identifiers have in BiGG, VMH, KEGG or MetaCyc, so a group may be only a fragment of its pathway.

1. L-Valine:2-oxoglutarate aminotransferase (rxn00903), EC 2.6.1.42, 2.6.1.6
   2-Oxoglutarate + L-Valine <=> L-Glutamate + 3-Methyl-2-oxobutanoate  (cytosol)
   Genes: peg_4468 or peg_1360 or peg_2898

2. L-Leucine:2-oxoglutarate aminotransferase (rxn00806), EC 2.6.1.42, 2.6.1.6, 2.6.1.67
   L-Leucine + 2-Oxoglutarate <=> L-Glutamate + 4MOP  (cytosol)
   Genes: peg_4468 or peg_1360 or peg_2898

3. L-Isoleucine:2-oxoglutarate aminotransferase (rxn01575), EC 2.6.1.42
   2-Oxoglutarate + L-Isoleucine <=> 3MOP + L-Glutamate  (cytosol)
   Genes: peg_4468 or peg_1360 or peg_2898

4. rxn07434, EC 1.2.4.4
   TPP + 3MOP + H+ => 2-Methyl-1-hydroxybutyl-TPP + CO2  (cytosol)
   Genes: peg_2653 or peg_1775

5. rxn07435, EC 1.2.4.4
   Lipoamide + 2-Methyl-1-hydroxybutyl-TPP <=> TPP + S-(2-Methylbutanoyl)-dihydrolipoamide-E  (cytosol)
   Genes: peg_2653 or peg_1775

6. rxn07433, EC 1.2.4.4
   Lipoamide + 3-Methyl-1-hydroxybutyl-TPP <=> TPP + S-(3-Methylbutanoyl)-dihydrolipoamide-E  (cytosol)
   Genes: peg_2653 or peg_1775

7. rxn07432, EC 1.2.4.4
   TPP + H+ + 4MOP => CO2 + 3-Methyl-1-hydroxybutyl-TPP  (cytosol)
   Genes: peg_2653 or peg_1775

8. rxn07431, EC 1.2.4.4
   2-Methyl-1-hydroxypropyl-TPP + Lipoamide <=> TPP + S-(2-Methylpropionyl)-dihydrolipoamide  (cytosol)
   Genes: peg_2653 or peg_1775

9. rxn07430, EC 1.2.4.4
   TPP + H+ + 3-Methyl-2-oxobutanoate => 2-Methyl-1-hydroxypropyl-TPP + CO2  (cytosol)
   Genes: peg_2653 or peg_1775

10. 2-methylpropanoyl-CoA:enzyme N6-(dihydrolipoyl)lysine (rxn01925), EC 2.3.1.168
   Dihydrolipoamide + Isobutyryl-CoA <=> CoA + S-(2-Methylpropionyl)-dihydrolipoamide  (cytosol)
   Genes: peg_2654

11. 3-methylbutanoyl-CoA:enzyme N6-(dihydrolipoyl)lysine (rxn06586), EC 2.3.1.168
   Isovaleryl-CoA + Dihydrolipoamide <=> CoA + S-(3-Methylbutanoyl)-dihydrolipoamide-E  (cytosol)
   Genes: peg_2654

12. (S)-2-methylbutanoyl-CoA:enzyme N6-(dihydrolipoyl)lysine (rxn06335), EC 2.3.1.168
   Dihydrolipoamide + 2-Methylbutyryl-CoA <=> CoA + S-(2-Methylbutanoyl)-dihydrolipoamide-E  (cytosol)
   Genes: peg_2654

13. (2S,3S)-3-hydroxy-2-methylbutanoyl-CoA:NAD+ oxidoreductase (rxn02933), EC 1.1.1.178, 1.1.1.35
   2-methyl-3-hydroxy-butyryl-CoA + NAD <=> H+ + NADH + 2-Methylacetoacetyl-CoA  (cytosol)
   Genes: peg_4198 or peg_3053

14. Propanoyl-CoA:acetyl-CoA C-acyltransferase (rxn00676), EC 2.3.1.16, 2.3.1.9
   Propionyl-CoA + Acetyl-CoA <=> CoA + 2-Methylacetoacetyl-CoA  (cytosol)
   Genes: peg_3054 or peg_4199

15. (2S,3S)-3-Hydroxy-2-methylbutanoyl-CoA hydro-liase (rxn02934), EC 4.2.1.17
   2-methyl-3-hydroxy-butyryl-CoA <=> Tiglyl-CoA + H2O  (cytosol)
   Genes: peg_4198 or peg_3053

16. L-Alanine:3-oxopropanoate aminotransferase (rxn02925), EC 2.6.1.18
   3-Oxo-2-methylpropanoate + L-Alanine <=> Pyruvate + L-3-Amino-isobutyrate  (cytosol)
   Genes: peg_2141

17. (S)-3-Hydroxyisobutyryl-CoA hydro-lyase (rxn02949), EC 4.2.1.17
   H2O + Methacrylyl-CoA <=> (S)-3-Hydroxyisobutyryl-CoA  (cytosol)
   Genes: peg_4198 or peg_3053